Tetrahydrobiopterin metabolism in Actinobacillus pleuropneumoniae S8
Subsystem of AGORA2 Actinobacillus pleuropneumoniae S8, a genome-scale metabolic model of Actinobacillus pleuropneumoniae S8, version 2.01. It holds 3 reactions and 4 genes.

- 6,7-dihydrobiopterin + H+ + NADH => NAD+ + 5,6,7,8-tetrahydrobiopterin in the cytosol. 6, 7-Dihydropteridine Reductase (EC 1.5.1.34), encoded by B838_RS0102465 or B838_RS0102685 or B838_RS0104620.
- GTP + H2O => 7,8-dihydroneopterin 3-triphosphate(4-) + Formate + H+ in the cytosol. GTP Cyclohydrolase I (EC 3.5.4.16), encoded by 1224142.3.14_1.peg.
- 6,7-dihydrobiopterin + H+ + NADPH => NADP+ + 5,6,7,8-tetrahydrobiopterin in the cytosol. NADPH:6, 7-Dihydropteridine Oxidoreductase Ec:1.5.1.34, encoded by B838_RS0104620 or B838_RS0102685 or B838_RS0102465.

Genes: B838_RS0102465, B838_RS0102685, B838_RS0104620, 1224142.3.14_1.peg